One subsystem of rh2_transposed_filled_constrained (YahyaFarooqi/AntiGEM), a genome-scale metabolic model of Bacillus subtilis subsp. subtilis str. 168: 7 reactions and 6 genes.
The model file names no subsystems; reactions are grouped by the subsystem or pathway that their identifiers have in BiGG, VMH, KEGG or MetaCyc, so a group may be only a fragment of its pathway.

1. Allantoate amidinohydrolase  reversible, EC 3.5.3.4
   Allantoate + H2O -> (-)-Ureidoglycolate + Urea  (cytosol)

2. Histidinol-phosphatase, EC 3.1.3.15
   H2O + L-Histidinol phosphate -> L-Histidinol + Phosphate  (cytosol)
   Genes: hisK

3. Histidinol dehydrogenase, EC 1.1.1.23
   H2O + L-Histidinol + 2 Nicotinamide adenine dinucleotide -> 3 H+ + L-Histidine + 2 Nicotinamide adenine dinucleotide - reduced  (cytosol)
   Genes: hisD

4. 1-(5-phosphoribosyl)-5-[(5-phosphoribosylamino)methylideneamino)imidazole-4-carboxamide isomerase, EC 5.3.1.16
   1-(5-Phosphoribosyl)-5-[(5-phosphoribosylamino)methylideneamino]imidazole-4-carboxamide -> 5-[(5-phospho-1-deoxyribulos-1-ylamino)methylideneamino]-1-(5-phosphoribosyl)imidazole-4-carboxamide  (cytosol)
   Genes: hisA

5. Phosphoribosylpyrophosphate synthetase, EC 2.7.6.1
   ATP + Alpha-D-Ribose 5-phosphate -> AMP + H+ + 5-Phospho-alpha-D-ribose 1-diphosphate  (cytosol)
   Genes: prs

6. ATP phosphoribosyltransferase, EC 2.4.2.17
   ATP + 5-Phospho-alpha-D-ribose 1-diphosphate -> Diphosphate + 1-(5-Phosphoribosyl)-ATP  (cytosol)
   Genes: hisG

7. Phosphoribosyl-ATP pyrophosphatase, EC 3.6.1.31
   H2O + 1-(5-Phosphoribosyl)-ATP -> H+ + Diphosphate + 1-(5-Phosphoribosyl)-AMP  (cytosol)
   Genes: hisIE

Subsystem: Histidine metabolism